Fructose and mannose metabolism in Limosilactobacillus reuteri
Subsystem of Lactobacillus reuteri strain 107e (Tjmoutinho/Lactobacillus), a genome-scale metabolic model of Limosilactobacillus reuteri. It holds 7 reactions and 7 genes.
The model file names no subsystems; reactions are grouped by the subsystem or pathway that their identifiers have in BiGG, VMH, KEGG or MetaCyc, so a group may be only a fragment of its pathway.

reaction | equation | compartment | EC | gene rule | PMID
rxn00634_c: D-Glucitol:NAD+ 2-oxidoreductase | NAD + Sorbitol ⇌ NADH + H+ + D-Fructose | cytosol | 1.1.1.124, 1.1.1.138, 1.1.1.14 | 1598_._336_._peg_._2192 | -
rxn00627_c: ATP:D-fructose 1-phosphotransferase | ATP + D-Fructose ⇌ ADP + H+ + D-fructose-1-phosphate | cytosol | 2.7.1.3 | 1598_._336_._peg_._1265 | -
rxn01492_c: ATP:D-fructose-1-phosphate 6-phosphotransferase | ATP + D-fructose-1-phosphate ⇌ ADP + H+ + D-fructose-1,6-bisphosphate | cytosol | 2.7.1.56 | 1598_._336_._peg_._1173 | -
rxn01870_c: D-Fructose 1-phosphate D-glyceraldehyde-3-phosphate-lyase | D-fructose-1-phosphate ⇌ Glycerone-phosphate + D-Glyceraldehyde | cytosol | 4.1.2.13 | 1598_._336_._peg_._549 | -
rxn01621_c: L-Rhamnulose-1-phosphate lactaldehyde-lyase | L-Rhamnulose 1-phosphate ⇌ Glycerone-phosphate + L-Lactaldehyde | cytosol | 4.1.2.19 | 1598_._336_._peg_._1203 | -
rxn00780_c: ATP:D-glyceraldehyde 3-phosphotransferase | ATP + D-Glyceraldehyde ⇌ ADP + H+ + Glyceraldehyde3-phosphate | cytosol | 2.7.1.28 | 1598_._336_._peg_._1627 | -
rxn01329_c: D-Mannose 6-phosphate 1,6-phosphomutase | D-mannose-6-phosphate ⇌ D-Mannose1-phosphate | cytosol | 5.4.2.8 | 1598_._336_._peg_._1445 | -